Prokaryote_Universal (emmamglass/reconstructor): CMP-2-keto-3-deoxy-D-glycero-D-galacto-nononate biosynthesis
Organism: an organism or community that the file does not name
4 reactions.
The model file names no subsystems; reactions are grouped by the subsystem or pathway that their identifiers have in BiGG, VMH, KEGG or MetaCyc, so a group may be only a fragment of its pathway.

- H2O + Phosphoenolpyruvate + D-mannose-6-phosphate -> Phosphate + 2-keto-3-deoxy-D-glycero-D-galacto-nononate 9-phosphate in the cytosol. rxn44347_c (EC 2.5.1.132), no gene assigned.
- H2O + 2-keto-3-deoxy-D-glycero-D-galacto-nononate 9-phosphate -> Phosphate + 2-keto-3-deoxy-D-glycero-D-galacto-nononate in the cytosol. RXN-9992 (EC 3.1.3.103), no gene assigned.
- CTP + 2-keto-3-deoxy-D-glycero-D-galacto-nononate -> PPi + H+ + CMP-2-keto-3-deoxy-D-glycero-D-galacto-nononate in the cytosol. RXN-9993 (EC 2.7.7.92), no gene assigned.
- CTP + 2-keto-3-deoxy-D-glycero-D-galacto-nononate -> PPi + H+ + CMP-2-keto-3-deoxy-D-glycero-D-galacto-nononate in the cytosol. RXN-9993 (EC 2.7.7.92), no gene assigned.